fattyacidbiosynthesisinitiationI in an organism or community that the file does not name
Subsystem of PlantCoreMetabolism v2.0.0 (corihart/Thesis_code), a genome-scale metabolic model of an organism or community that the file does not name. It holds 3 reactions.

1. ACETYL-COA-CARBOXYLTRANSFER-RXN:Acetyl-CoA carboxylase, EC 6.4.1.2
   0.1 aATP + H2CO3 + ACETYL-COA + 0.9 ATP -> MALONYL-COA + 0.2 aADP + 0.9 H+ + 0.8 ADP + Pi  (plastid)

2. MALONYL-COA-ACP-TRANSACYL-RXN:[Acyl-carrier protein] S-malonyltransferase, EC 2.3.1.39
   MALONYL-COA + ACP -> CO-A + MALONYL_ACP  (plastid)

3. 2.3.1.180-RXN:Beta-ketoacyl-acyl-carrier-protein synthase III
   ACETYL-COA + MALONYL_ACP + H+ -> Acetoacetyl_ACPs + CARBON-DIOXIDE + CO-A  (plastid)